Vitamin B6 metabolism in Escherichia coli KTE157
Subsystem of AGORA2 Escherichia coli KTE157, a genome-scale metabolic model of Escherichia coli KTE157, version 2.01. It holds 15 reactions and 21 genes.

reaction | equation | compartment | EC | gene rule | PMID
Erythrose 4-phosphate dehydrogenase | D-Erythrose 4-phosphate + H2O + NAD+ <-> 4-Phospho-D-erythronate + 2 H+ + NADH | cytosol | 1.2.1.72 | 1169394.3.1433.peg | -
Erythronate 4-phosphate (4per) dehydrogenase | 4-Phospho-D-erythronate + NAD+ <-> H+ + NADH + 2-Oxo-3-hydroxy-4-phosphobutanoate | cytosol | 1.1.1.290 | 1169394.3.2401_3.peg or 1169394.3.2874_4.peg | -
O-Phospho-4-hydroxy-L-threonine:2-oxoglutarate aminotransferase | L-glutamate + 2-Oxo-3-hydroxy-4-phosphobutanoate <-> 2-Oxoglutarate + O-Phospho-4-hydroxy-L-threonine | cytosol | 2.6.1.52 | 1169394.3.914.peg | -
4-Hydroxy-L-threonine synthase | H2O + O-Phospho-4-hydroxy-L-threonine -> 4-Hydroxy-L-threonine + phosphate | cytosol | 4.2.3.1 | WP_000781087.1 or WKC_RS01475 | -
NAD-dependent threonine 4-phosphate dehydrogenase | NAD+ + O-Phospho-4-hydroxy-L-threonine <-> 2-Amino-3-oxo-4-phosphonooxybutyrate + H+ + NADH | cytosol | 1.1.1.262 | 1169394.3.4775_6.peg or 1169394.3.695_6.peg | -
4-hydroxythreonine-4-phosphate dehydrogenase | 2-Amino-3-oxo-4-phosphonooxybutyrate + H+ -> 3-Amino-2-oxopropyl phosphate + CO2 | cytosol | 1.1.1.262 | WKC_RS20560 or WKC_RS01240 | -
pyridoxine 5-phosphate synthase | 3-Amino-2-oxopropyl phosphate + 1-deoxy-D-xylulose 5-phosphate -> 2 H2O + H+ + Pyridoxine 5-phosphate + phosphate | cytosol | 2.6.99.2 | 1169394.3.2608.peg | -
Pyridoxine 5-Phosphate Oxidase | O2 + Pyridoxine 5-phosphate -> Hydrogen peroxide + Pyridoxal 5-phosphate | cytosol | 1.4.3.5 | 1169394.3.1639.peg | -
Pyridoxal 5-Phosphate Phosphatase | H2O + Pyridoxal 5-phosphate -> phosphate + Pyridoxal | cytosol | 3.1.3.74 | 1169394.3.769_16.peg | -
Pyridoxal Kinase | ATP + Pyridoxal -> ADP + H+ + Pyridoxal 5-phosphate | cytosol | 2.7.1.35 | 1169394.3.1637_11.peg or 1169394.3.2482_11.peg | -
pyridoxine 5-phosphate oxidase (anaerboic | NAD+ + Pyridoxine 5-phosphate -> H+ + NADH + Pyridoxal 5-phosphate | cytosol | 1.4.3.5 | - | -
4-(phosphonooxy)threonine:NAD oxidoreductase | NAD+ + O-Phospho-4-hydroxy-L-threonine <-> 3-Amino-2-oxopropyl phosphate + CO2 + NADH | cytosol | - | WKC_RS20560 or WKC_RS01240 | -
Pyridoxamine Kinase | ATP + Pyridoxamine -> ADP + H+ + Pyridoxamine 5-phosphate | cytosol | 2.7.1.35 | (WKC_RS16185 or WP_001296097.1 or WKC_RS12150) or (WP_000241659.1 or WKC_RS01480) | -
Pyridoxamine 5-Phosphate Oxidase | H2O + O2 + Pyridoxamine 5-phosphate -> Hydrogen peroxide + Ammonium + Pyridoxal 5-phosphate | cytosol | 1.4.3.5 | WKC_RS16175 | -
Pyridoxine Kinase | ATP + Pyridoxine -> ADP + H+ + Pyridoxine 5-phosphate | cytosol | 2.7.1.35 | (WKC_RS16185 or WKC_RS12150 or WP_001296097.1) or (WP_000241659.1 or WKC_RS01480) | -

Genes: WP_000781087.1, WKC_RS01475, WKC_RS20560, WKC_RS01240, 1169394.3.1433.peg, 1169394.3.914.peg, 1169394.3.1639.peg, 1169394.3.2608.peg, 1169394.3.2401_3.peg, 1169394.3.2874_4.peg, 1169394.3.4775_6.peg, 1169394.3.695_6.peg, WKC_RS16175, WKC_RS16185, WP_001296097.1, WKC_RS12150, WP_000241659.1, WKC_RS01480, 1169394.3.1637_11.peg, 1169394.3.2482_11.peg, 1169394.3.769_16.peg